TEST_PS_utrecht_gapfilled_RCH2-galactose (NJPBioInfoProjects/bf768_final_project_psimiae_database): Sulfur metabolism
Organism: an organism or community that the file does not name
3 reactions and 3 genes.
The model file names no subsystems; reactions are grouped by the subsystem or pathway that their identifiers have in BiGG, VMH, KEGG or MetaCyc, so a group may be only a fragment of its pathway.

reaction | equation | compartment | EC | gene rule | PMID
adenosine 3',5'-bisphosphate,sulfite:oxidized-thioredoxin oxidoreductase (3'-phosphoadenosine-5'-phosphosulfate -forming) | 3-phosphoadenylylsulfate + trdrd → Adenosine 3-5-bisphosphate + H+ + Sulfite + trdox | cytosol | 1.8.4.8 | PS417_12085 and PS417_25285 and PS417_27375 | -
L-homocysteine hydrogen-sulfide-lyase (deaminating; 2-oxobutanoate-forming) | NH3 + H2S + H+ + 2-Oxobutyrate → Homocysteine + H2O | cytosol | 4.4.1.2 | - | -
Adenylylsulfate sulfohydrolase | Sulfate + AMP + 2 H+ → H2O + APS | cytosol | 3.6.2.1 | - | -

Genes: PS417_12085, PS417_25285, PS417_27375